One subsystem of allOutput (diCenzo-GC/S_meliloti_pSymA_swapping), a genome-scale metabolic model of an organism or community that the file does not name: 3 reactions and 1 gene.
The model file names no subsystems; reactions are grouped by the subsystem or pathway that their identifiers have in BiGG, VMH, KEGG or MetaCyc, so a group may be only a fragment of its pathway.

1. Geranylgeranyl-diphosphate:geranylgeranyl-diphosphate, EC 2.5.1.32, 2.5.1.99
   2 Geranylgeranyl diphosphate => PPi + Prephytoene diphosphate  (cytosol)
   Genes: smc02055 or (smc02055)

2. prephytoene diphosphate:geranylgeranyl-diphosphate, EC 2.5.1.32
   Prephytoene diphosphate => PPi + 15-cis-Phytoene  (cytosol)
   Genes: smc02055 or (smc02055)

3. prephytoene diphosphate:geranylgeranyl-diphosphate, EC 2.5.1.32
   Prephytoene diphosphate => PPi + Phytoene  (cytosol)
   Genes: smc02055 or (smc02055)

Subsystem: Carotenoid biosynthesis